beta-Alanine metabolism in Youngiibacter fragilis
Subsystem of Youngiibacter_fragilis_232_101_SEED_model (sandialabs/RetSynth), a genome-scale metabolic model of Youngiibacter fragilis. It holds 3 reactions and 3 genes.
The model file names no subsystems; reactions are grouped by the subsystem or pathway that their identifiers have in BiGG, VMH, KEGG or MetaCyc, so a group may be only a fragment of its pathway.

- NAD + CoA + 3-Oxopropanoate <=> CO2 + NADH + Acetyl-CoA in the cytosol_0. 3-Oxopropanoate:NAD+ oxidoreductase (decarboxylating, (EC 1.2.1.18), encoded by kb|g.216537.CDS.3599.
- H+ + L-Aspartate => beta-Alanine + CO2 in the cytosol_0. L-Aspartate 1-carboxy-lyase (EC 4.1.1.11), encoded by kb|g.216537.CDS.374.
- beta-Alanine + ATP + Pantoate => AMP + PAN + PPi in the cytosol_0. Pantoate beta alanine ligase AMP forming (EC 6.3.2.1), encoded by kb|g.216537.CDS.170.